Threonine and Lysine Metabolism in Brevibacillus agri 5 2
Subsystem of EMBL GEMs Brevibacillus agri 5 2, a genome-scale metabolic model of Brevibacillus agri 5 2. It holds 14 reactions and 24 genes.
The model file names no subsystems; reactions are grouped by the subsystem or pathway that their identifiers have in BiGG, VMH, KEGG or MetaCyc, so a group may be only a fragment of its pathway.

reaction | equation | compartment | EC | gene rule | PMID
ASPK: Aspartate kinase | L-Aspartate + ATP <-> 4-Phospho-L-aspartate + ADP | cytosol | 2.7.2.4 | BA6348_RS20445 [WP_005834924_1] or WP_025844119.1 or WP_025846075.1 | -
ASAD: Aspartate-semialdehyde dehydrogenase | L-Aspartate 4-semialdehyde + NADP+ + Phosphate <-> 4-Phospho-L-aspartate + H+ + NADPH | cytosol | 1.2.1.11 | WP_007786855.1 | -
ATHRDHr: L-allo-threonine dehydrogenase | L-Allo-threonine + NADP+ <-> L-2-Amino-3-oxobutanoate + H+ + NADPH | cytosol | 1.1.1.381 | BA6348_RS10320 [WP_007783267_1] or WP_025843960.1 | -
HSDy: Homoserine dehydrogenase (NADPH) | L-Homoserine + NADP+ <-> L-Aspartate 4-semialdehyde + H+ + NADPH | cytosol | 1.1.1.3 | BA6348_RS19710 [WP_005832398_1] or WP_007782107.1 or WP_025844965.1 | -
DHDPS: Dihydrodipicolinate synthase | L-Aspartate 4-semialdehyde + Pyruvate -> 2,3-Dihydrodipicolinate + H+ + 2 H2O | cytosol | - | dapA [WP_005834137_1] or WP_025844063.1 | -
DHDPRy: Dihydrodipicolinate reductase (NADPH) | 2,3-Dihydrodipicolinate + H+ + NADPH -> NADP+ + 2,3,4,5-Tetrahydrodipicolinate | cytosol | 1.3.1.26 | dapB [WP_005831240_1] | -
THDPS: Tetrahydrodipicolinate succinylase | H2O + Succinyl-CoA + 2,3,4,5-Tetrahydrodipicolinate -> CoA + N-Succinyl-2-L-amino-6-oxoheptanedioate | cytosol | 2.3.1.117 | BA6348_RS05700 [WP_007777925_1] | -
SDPTA: Succinyldiaminopimelate transaminase | 2-Oxoglutarate + N-Succinyl-LL-2,6-diaminoheptanedioate <-> L-Glutamate + N-Succinyl-2-L-amino-6-oxoheptanedioate | cytosol | 2.6.1.17 | BA6348_RS07160 [WP_025844052_1] | -
HSK: Homoserine kinase | ATP + L-Homoserine -> ADP + H+ + O-Phospho-L-homoserine | cytosol | 2.7.1.39 | WP_025847058.1 | -
THRS: Threonine synthase | H2O + O-Phospho-L-homoserine -> Phosphate + L-Threonine | cytosol | 4.2.3.1 | WP_007782391.1 | -
SDPDS: Succinyl-diaminopimelate desuccinylase | H2O + N-Succinyl-LL-2,6-diaminoheptanedioate -> LL-2,6-Diaminoheptanedioate + Succinate | cytosol | 3.5.1.18 | BA6348_RS18605 [WP_005827942_1] or WP_025844625.1 or WP_025847399.1 | -
DAPE: Diaminopimelate epimerase | LL-2,6-Diaminoheptanedioate <-> Meso-2,6-Diaminoheptanedioate | cytosol | 5.1.1.7 | dapF [WP_005833589_1] | -
DAPDC: Diaminopimelate decarboxylase | Meso-2,6-Diaminoheptanedioate + H+ -> CO2 + L-Lysine | cytosol | 4.1.1.20 | WP_005836011.1 or WP_025843894.1 or WP_025846725.1 | -
LYSDC: Lysine decarboxylase | H+ + L-Lysine -> 1,5-Diaminopentane + CO2 | cytosol | 4.1.1.18 | WP_025848812.1 | -

Genes: WP_007786855.1, BA6348_RS20445, WP_025844119.1, WP_025846075.1, BA6348_RS10320, WP_025843960.1, WP_005836011.1, WP_025843894.1, WP_025846725.1, dapF, dapB, dapA, WP_025844063.1, BA6348_RS19710, WP_007782107.1, WP_025844965.1, WP_025847058.1, WP_025848812.1, BA6348_RS18605, WP_025844625.1, WP_025847399.1, BA6348_RS07160, BA6348_RS05700, WP_007782391.1